Path2Models BMID000000142369: C5-Branched dibasic acid metabolism
Organism: Mycobacterium bovis BCG str. Korea 1168P
5 reactions and 10 genes.
The model assigns no subsystems; reactions are grouped by the KEGG pathway of their KEGG reaction, so a group may be only a fragment of its pathway. Arrows are two-way because the pipeline did not curate directions.

- H2O + citraconate(2-) <=> D-erythro-3-methylmalate(2-) in the intracellular. R03898 (EC 4.2.1.35), encoded by K60_030970 or K60_030980. KEGG R03898.
- NADH(2-) + CO(2) + 2-oxobutanoate <=> D-erythro-3-methylmalate(2-) + NAD(+) in the intracellular. (2R,3S)-3-methylmalate:NAD+ oxidoreductase (EC 1.1.1.85, 1.1.1.n5), encoded by K60_031050. KEGG R00994.
- H2O + citraconate(2-) <=> D-citramalate(2-) in the intracellular. (R)-2-Methylmalate hydro-lyase (EC 4.2.1.35), encoded by K60_030970 or K60_030980. KEGG R03896.
- H(+) + 2 pyruvate <=> CO(2) + 2-acetyllactate in the intracellular. pyruvate:pyruvate acetaldehydetransferase (decarboxylating) (EC 2.2.1.6, 4.1.3.18), encoded by K60_019060 or K60_031130 or K60_031140 or K60_036060 or K60_036440. KEGG R00006, R00226.
- CoA + itaconate(2-) + ATP <=> itaconyl-CoA(5-) + ADP + phosphate in the intracellular. Itaconate:CoA ligase (ADP-forming) (EC 6.2.1.5), encoded by K60_010190 or K60_010200. KEGG R02404.

Genes: K60_030970, K60_030980, K60_031050, K60_019060, K60_031130, K60_031140, K60_036060, K60_036440, K60_010190, K60_010200